# Cardiolipin Biosynthesis CL(18:1(9Z)/20:1(13Z)/22:0/22:1(13Z)) (SMP0081731, PW082747)

Organism: Arabidopsis thaliana
Category: Metabolic

## Summary
Cardiolipin (CL) is an important component of the inner mitochondrial membrane, and it is essential for the optimal function of numerous enzymes that are involved in mitochondrial energy metabolism (Wikipedia). Cardiolipin biosynthesis occurs mainly in the mitochondria. All membrane-localized enzymes are coloured dark green in the image. First, dihydroxyacetone phosphate (or glycerone phosphate) from glycolysis is used by the chloroplastic enzyme glycerol-3-phosphate dehydrogenase [NAD(+)] to synthesize sn-glycerol 3-phosphate. Second, the mitochondrial enzyme glycerol-3-phosphate acyltransferase esterifies an acyl-group to the sn-1 position of sn-glycerol 3-phosphate to form 1-acyl-sn-glycerol 3-phosphate (lysophosphatidic acid or LPA). Third, the enzyme 1-acyl-sn-glycerol-3-phosphate acyltransferase converts LPA into phosphatidic acid (PA or 1,2-diacyl-sn-glycerol 3-phosphate) by esterifying an acyl-group to the sn-2 position of the glycerol backbone. PA is then transferred to the inner mitochondrial membrane to continue cardiolipin synthesis. Fourth, magnesium-dependent phosphatidate cytidylyltransferase catalyzes the conversion of PA into CDP-diacylglycerol. Fifth, CDP-diacylglycerol--glycerol-3-phosphate 3-phosphatidyltransferase synthesizes phosphatidylglycerophosphate (PGP). Sixth, phosphatidylglycerophosphatase and protein-tyrosine phosphatase dephosphorylates PGP to form phosphatidylglycerol (PG). Last, cardiolipin synthase catalyzes the synthesis of cardiolipin by transferring a phosphatidyl group from a second CDP-diacylglycerol to PG. It requires a divalent metal cation cofactor.

## Proteins
Cardiolipin synthase (CMP-forming), mitochondrial (CLS, Q93YW7); Phosphatidate cytidylyltransferase 1 (CDS1, O04928); 1-acyl-sn-glycerol-3-phosphate acyltransferase 3 (LPAT3, Q9SYC8); Putative dual specificity protein phosphatase DSP8 (AT2G35680, Q9ZQP1); glycerol-3-phosphate acyltransferase 1 (GPAT1, Q9SHJ5); CDP-diacylglycerol--glycerol-3-phosphate 3-phosphatidyltransferase 1, chloroplastic (PGP1, O80952); Glycerol-3-phosphate dehydrogenase [NAD(+)] 1, chloroplastic (DHAPRD, Q9SCX9)

## Metabolites
CDP-DG(18:1(9Z)/20:1(13Z)); CDP-DG(22:0/22:1(13Z)); CL(18:1(9Z)/20:1(13Z)/22:0/22:1(13Z)); Coenzyme A; Cytidine monophosphate; Cytidine triphosphate; Dihydroxyacetone phosphate; Glycerol 3-phosphate; Hydrogen Ion; LPA(18:1(9Z)/0:0); NAD; NADH; Oleoyl-CoA; PA(18:1(9Z)/20:1(13Z)); PG(18:1(9Z)/20:1(13Z)); PGP(18:1(9Z)/20:1(13Z)); Paullinoyl-CoA; Phosphate; Pyrophosphate; Water

## Steps
1. NADH + Dihydroxyacetone phosphate + Hydrogen Ion => NAD + Glycerol 3-phosphate; catalyst: Glycerol-3-phosphate dehydrogenase [NAD(+)], chloroplastic (DHAPRD)
2. Oleoyl-CoA + Glycerol 3-phosphate => Coenzyme A + LPA(18:1(9Z)/0:0); catalyst: glycerol-3-phosphate acyltransferase 1 (GPAT1)
3. Paullinoyl-CoA + LPA(18:1(9Z)/0:0) => PA(18:1(9Z)/20:1(13Z)) + Coenzyme A; catalyst: 1-acyl-sn-glycerol-3-phosphate acyltransferase 3 (LPAT3)
4. Transport: PA(18:1(9Z)/20:1(13Z)) [Mitochondrial Outer Membrane] => PA(18:1(9Z)/20:1(13Z)) [Mitochondrial Inner Membrane]
5. PA(18:1(9Z)/20:1(13Z)) + Cytidine triphosphate => CDP-DG(18:1(9Z)/20:1(13Z)) + Pyrophosphate; catalyst: Phosphatidate cytidylyltransferase 1 (CDS1); EC 2.7.7.41
6. CDP-DG(18:1(9Z)/20:1(13Z)) + Glycerol 3-phosphate => Cytidine monophosphate + PGP(18:1(9Z)/20:1(13Z)); catalyst: CDP-diacylglycerol--glycerol-3-phosphate 3-phosphatidyltransferase 1, chloroplastic (PGP1); EC 2.7.8.5
7. PGP(18:1(9Z)/20:1(13Z)) + Water => Phosphate + PG(18:1(9Z)/20:1(13Z)); catalyst: Putative dual specificity protein phosphatase DSP8 (AT2G35680)
8. CDP-DG(22:0/22:1(13Z)) + PG(18:1(9Z)/20:1(13Z)) => Cytidine monophosphate + CL(18:1(9Z)/20:1(13Z)/22:0/22:1(13Z)); catalyst: Cardiolipin synthase (CMP-forming), mitochondrial (CLS)

## Linked pathways
Glycolysis via Dihydroxyacetone phosphate